One subsystem of AGORA2 Parabacteroides sp D25, a genome-scale metabolic model of Parabacteroides sp D25, version 2.01: 8 reactions and 14 genes.
Reactions are grouped by the subsystem they have in other AGORA2 strains.

- D-Glutamate ⇌ L-glutamate in the cytoplasm. glutamate racemase (EC 5.1.1.3), encoded by HMPREF0999_RS13695. MetaNetX MNXR31606.
- ATP + L-glutamate + Ammonium → ADP + L-glutamine + proton + hydrogenphosphate in the cytoplasm. Glutamine Synthetase (EC 6.3.1.2), encoded by HMPREF0999_RS03160 or HMPREF0999_RS18480 or HMPREF0999_RS13385 or HMPREF0999_RS12845. Rhea 16172; KEGG R00253; MetaNetX MNXR100024.
- L-glutamine + Water → L-glutamate + Ammonium in the cytoplasm. glutaminase (EC 1.4.1.13, 1.4.7.1, 3.5.1.2, 3.5.1.38, 4.3.3.6, 6.3.4.2, 6.3.5.2, 6.3.5.4, 6.3.5.5), encoded by HMPREF0999_RS02530 or HMPREF0999_RS18465. Rhea 15892; KEGG R00256; MetaNetX MNXR100030.
- L-glutamate + proton → 4-Aminobutanoate + Carbon dioxide in the cytoplasm. Glutamate Decarboxylase (EC 4.1.1.15), encoded by HMPREF0999_RS02535. Rhea 17788; KEGG R00261; MetaNetX MNXR95942.
- L-glutamate + Water + Nicotinamide adenine dinucleotide phosphate ⇌ 2-Oxoglutarate + proton + Nicotinamide adenine dinucleotide phosphate - reduced + Ammonium in the cytoplasm. glutamate dehydrogenase (NADP) (EC 1.4.1.4), encoded by HMPREF0999_RS13195 or HMPREF0999_RS13220. MetaNetX MNXR82980.
- 2 L-glutamate + Nicotinamide adenine dinucleotide phosphate ⇌ 2-Oxoglutarate + L-glutamine + proton + Nicotinamide adenine dinucleotide phosphate - reduced in the cytoplasm. L-Glutamate:NADP+ oxidoreductase (transaminating) (EC 1.4.1.13), encoded by HMPREF0999_RS18510 and (HMPREF0999_RS13795 or HMPREF0999_RS18505). MetaNetX MNXR31609.
- 1-Pyrroline-5-carboxylate + 2 Water + Nicotinamide adenine dinucleotide → L-glutamate + proton + Nicotinamide adenine dinucleotide - reduced in the cytoplasm. 1-pyrroline-5-carboxylate dehydrogenase (EC 1.5.1.12), encoded by HMPREF0999_RS07825. MetaNetX MNXR69619.
- L-Glutamate 5-semialdehyde + Water + Nicotinamide adenine dinucleotide → L-glutamate + 2 proton + Nicotinamide adenine dinucleotide - reduced in the cytoplasm. 1-pyrroline-5-carboxylate dehydrogenase (EC 1.5.1.12), encoded by HMPREF0999_RS07825. MetaNetX MNXR32297.

Genes: HMPREF0999_RS03160, HMPREF0999_RS18480, HMPREF0999_RS13385, HMPREF0999_RS12845, HMPREF0999_RS02535, HMPREF0999_RS13195, HMPREF0999_RS13220, HMPREF0999_RS02530, HMPREF0999_RS18465, HMPREF0999_RS18510, HMPREF0999_RS13795, HMPREF0999_RS18505, HMPREF0999_RS13695, HMPREF0999_RS07825

Subsystem: Glutamate metabolism